Purine metabolism in Streptomyces venezuelae
Subsystem of Streptomyces venezuelae (jmcamza/biotech-strains-gems), a genome-scale metabolic model of Streptomyces venezuelae. It holds 3 reactions and 2 genes.
The model file names no subsystems; reactions are grouped by the subsystem or pathway that their identifiers have in BiGG, VMH, KEGG or MetaCyc, so a group may be only a fragment of its pathway.

- Allantoin [extracellular space] + H+ [extracellular space] <=> Allantoin [cytosol] + H+ [cytosol]. Allantoin transport in via proton symport, no gene assigned.
- ATP + Deoxyadenosine => ADP + DAMP + H+ in the cytosol. Deoxyadenosine kinase (EC 2.7.1.76), encoded by WP_055639695.1.
- ATP + IDP => ADP + ITP in the cytosol. Nucleoside diphosphate kinase  ATPIDP (EC 2.7.4.6), encoded by WP_055643470.1.